Synthesis and degradation of ketone bodies in an organism or community that the file does not name
Subsystem of caujManual5a (davinsaviro/21soilGEMs), a genome-scale metabolic model of an organism or community that the file does not name. It holds 5 reactions and 10 genes.

reaction | equation | compartment | EC | gene rule | PMID
(S)-3-hydroxy-3-methylglutaryl-CoA acetoacetate-lyase (acetyl-CoA-forming) | (S)-3-Hydroxy-3-methylglutaryl-CoA <-> Acetyl-CoA + Acetoacetate | cytoplasm | 4.1.3.4 | Cau_ji_chr_0388 | -
acetyl-CoA:acetyl-CoA C-acetyltransferase | 2 Acetyl-CoA <-> CoA + Acetoacetyl-CoA | cytoplasm | 2.3.1.9, 2.3.1.16 | Cau_ji_chr_0396 or Cau_ji_chr_1679 or Cau_ji_chr_3475 or Cau_ji_chr_0056 or Cau_ji_chr_0392 | -
succinyl-CoA:acetoacetate CoA-transferase | Succinyl-CoA + Acetoacetate <-> Succinate + Acetoacetyl-CoA | cytoplasm | 2.8.3.5 | Cau_ji_chr_0268 or Cau_ji_chr_0269 | -
acetyl-CoA:acetoacetyl-CoA C-acetyltransferase (thioester-hydrolysing, carboxymethyl-forming) | CoA + (S)-3-Hydroxy-3-methylglutaryl-CoA <-> H2O + Acetyl-CoA + Acetoacetyl-CoA | cytoplasm | 2.3.3.10 | Cau_ji_chr_2004 | -
(R)-3-Hydroxybutanoate:NAD+ oxidoreductase | NAD+ + (R)-3-Hydroxybutanoate <-> NADH + H+ + Acetoacetate | cytoplasm | 1.1.1.30 | Cau_ji_chr_3113 | -

Genes: Cau_ji_chr_0396, Cau_ji_chr_1679, Cau_ji_chr_3475, Cau_ji_chr_0056, Cau_ji_chr_0392, Cau_ji_chr_0268, Cau_ji_chr_0269, Cau_ji_chr_0388, Cau_ji_chr_3113, Cau_ji_chr_2004